Biosynthesis of secondary metabolites - Bacillus subtilis subsp. subtilis BSP1 (part 1 of 3)
KEGG pathway bsl01110
Organism: Bacillus subtilis subsp. subtilis BSP1 (Prokaryotes > Bacteria > Bacilli > Bacillus)
Derived from the reference map by orthology, which does not show that the pathway is active here.
Class: Pathway map

Valine/isoleucine biosynthesis, pyruvate => valine / 2-oxobutanoate => isoleucine (module M00019, complete in this genome):
(1) Pyruvate <=> (S)-2-Acetolactate. (S)-2-Acetolactate + CO2 <=> 2 Pyruvate (R00226, EC 2.2.1.6). Catalysed by acetolactate synthase I/II/III large subunit: A7A1_1116, A7A1_1590; acetolactate synthase I/III small subunit: A7A1_1591.
(2) (S)-2-Acetolactate <=> 3-Hydroxy-3-methyl-2-oxobutanoic acid (R05071, EC 1.1.1.86). Catalysed by ketol-acid reductoisomerase: A7A1_1592.
(3) 3-Hydroxy-3-methyl-2-oxobutanoic acid <=> (R)-2,3-Dihydroxy-3-methylbutanoate. (R)-2,3-Dihydroxy-3-methylbutanoate + NADP+ <=> 3-Hydroxy-3-methyl-2-oxobutanoic acid + NADPH + H+ (R04440, EC 1.1.1.86). Catalysed by ketol-acid reductoisomerase: A7A1_1592.
  Alternative to steps 2-3: (S)-2-Acetolactate => (R)-2,3-Dihydroxy-3-methylbutanoate. (R)-2,3-Dihydroxy-3-methylbutanoate + NADP+ <=> (S)-2-Acetolactate + NADPH + H+ (R04439, EC 1.1.1.86). Catalysed by ketol-acid reductoisomerase: A7A1_1592.
(4) (R)-2,3-Dihydroxy-3-methylbutanoate <=> 3-Methyl-2-oxobutanoic acid. (R)-2,3-Dihydroxy-3-methylbutanoate <=> 3-Methyl-2-oxobutanoic acid + H2O (R04441, EC 4.2.1.9). Catalysed by dihydroxy-acid dehydratase: A7A1_2873.
(5) 3-Methyl-2-oxobutanoic acid <=> L-Valine. L-Valine + 2-Oxoglutarate <=> 3-Methyl-2-oxobutanoic acid + L-Glutamate (R01214, EC 2.6.1.42). Catalysed by branched-chain amino acid aminotransferase: A7A1_2072, A7A1_3243.
(6) New starting compound: 2-Oxobutanoate <=> (S)-2-Aceto-2-hydroxybutanoate. Pyruvate + 2-Oxobutanoate <=> (S)-2-Aceto-2-hydroxybutanoate + CO2 (R08648, EC 2.2.1.6). Catalysed by acetolactate synthase I/II/III large subunit: A7A1_1116, A7A1_1590; acetolactate synthase I/III small subunit: A7A1_1591.
(7) (S)-2-Aceto-2-hydroxybutanoate <=> (R)-3-Hydroxy-3-methyl-2-oxopentanoate (R05069, EC 1.1.1.86). Catalysed by ketol-acid reductoisomerase: A7A1_1592.
(8) (R)-3-Hydroxy-3-methyl-2-oxopentanoate <=> (R)-2,3-Dihydroxy-3-methylpentanoate. (R)-2,3-Dihydroxy-3-methylpentanoate + NADP+ <=> (R)-3-Hydroxy-3-methyl-2-oxopentanoate + NADPH + H+ (R05068, EC 1.1.1.86). Catalysed by ketol-acid reductoisomerase: A7A1_1592.
(9) (R)-2,3-Dihydroxy-3-methylpentanoate <=> (S)-3-Methyl-2-oxopentanoic acid. (R)-2,3-Dihydroxy-3-methylpentanoate <=> (S)-3-Methyl-2-oxopentanoic acid + H2O (R05070, EC 4.2.1.9). Catalysed by dihydroxy-acid dehydratase: A7A1_2873.
(10) (S)-3-Methyl-2-oxopentanoic acid <=> L-Isoleucine. L-Isoleucine + 2-Oxoglutarate <=> (S)-3-Methyl-2-oxopentanoic acid + L-Glutamate (R02199, EC 2.6.1.42). Catalysed by branched-chain amino acid aminotransferase: A7A1_2072, A7A1_3243.

Histidine biosynthesis, PRPP => histidine (module M00026, complete in this genome):
(1) 5-Phospho-alpha-D-ribose 1-diphosphate <=> 1-(5-Phospho-D-ribosyl)-ATP. 1-(5-Phospho-D-ribosyl)-ATP + Diphosphate <=> ATP + 5-Phospho-alpha-D-ribose 1-diphosphate (R01071, EC 2.4.2.17). Catalysed by ATP phosphoribosyltransferase: A7A1_2713; ATP phosphoribosyltransferase regulatory subunit: A7A1_2714.
(2) 1-(5-Phospho-D-ribosyl)-ATP <=> Phosphoribosyl-AMP. 1-(5-Phospho-D-ribosyl)-ATP + H2O <=> Phosphoribosyl-AMP + Diphosphate (R04035, EC 3.6.1.31). Catalysed by phosphoribosyl-AMP cyclohydrolase / phosphoribosyl-ATP pyrophosphohydrolase: A7A1_2707.
(3) Phosphoribosyl-AMP <=> 5-(5-Phospho-D-ribosylaminoformimino)-1-(5-phosphoribosyl)-imidazole-4-carboxamide. Phosphoribosyl-AMP + H2O <=> 5-(5-Phospho-D-ribosylaminoformimino)-1-(5-phosphoribosyl)-imidazole-4-carboxamide (R04037, EC 3.5.4.19). Catalysed by phosphoribosyl-AMP cyclohydrolase / phosphoribosyl-ATP pyrophosphohydrolase: A7A1_2707.
(4) 5-(5-Phospho-D-ribosylaminoformimino)-1-(5-phosphoribosyl)-imidazole-4-carboxamide <=> N-(5'-Phospho-D-1'-ribulosylformimino)-5-amino-1-(5''-phospho-D-ribosyl)-4-imidazolecarboxamide (R04640, EC 5.3.1.16). Catalysed by phosphoribosylformimino-5-aminoimidazole carboxamide ribotide isomerase: A7A1_2709.
(5) N-(5'-Phospho-D-1'-ribulosylformimino)-5-amino-1-(5''-phospho-D-ribosyl)-4-imidazolecarboxamide <=> D-erythro-1-(Imidazol-4-yl)glycerol 3-phosphate. N-(5'-Phospho-D-1'-ribulosylformimino)-5-amino-1-(5''-phospho-D-ribosyl)-4-imidazolecarboxamide + L-Glutamine <=> D-erythro-1-(Imidazol-4-yl)glycerol 3-phosphate + 1-(5'-Phosphoribosyl)-5-amino-4-imidazolecarboxamide + L-Glutamate (R04558, EC 4.3.2.10). Catalysed by imidazole glycerol-phosphate synthase subunit HisF: A7A1_2708; imidazole glycerol-phosphate synthase subunit HisH: A7A1_2710.
(6) D-erythro-1-(Imidazol-4-yl)glycerol 3-phosphate <=> 3-(Imidazol-4-yl)-2-oxopropyl phosphate. D-erythro-1-(Imidazol-4-yl)glycerol 3-phosphate <=> 3-(Imidazol-4-yl)-2-oxopropyl phosphate + H2O (R03457, EC 4.2.1.19). Catalysed by imidazoleglycerol-phosphate dehydratase: A7A1_2711.
(7) 3-(Imidazol-4-yl)-2-oxopropyl phosphate <=> L-Histidinol phosphate. L-Histidinol phosphate + 2-Oxoglutarate <=> 3-(Imidazol-4-yl)-2-oxopropyl phosphate + L-Glutamate (R03243, EC 2.6.1.9). Catalysed by histidinol-phosphate aminotransferase: A7A1_2951.
(8) L-Histidinol phosphate <=> L-Histidinol. L-Histidinol phosphate + H2O <=> L-Histidinol + Orthophosphate (R03013, EC 3.1.3.15). Catalysed by histidinol-phosphatase (PHP family): A7A1_1711.
(9) L-Histidinol <=> L-Histidinal. L-Histidinol + NAD+ <=> L-Histidinal + NADH + H+ (R03012, EC 1.1.1.23). Catalysed by histidinol dehydrogenase: A7A1_2712.
(10) L-Histidinal <=> L-Histidine. L-Histidinal + H2O + NAD+ <=> L-Histidine + NADH + H+ (R01163, EC 1.1.1.23). Catalysed by histidinol dehydrogenase: A7A1_2712.

Riboflavin biosynthesis, plants and bacteria, GTP => riboflavin/FMN/FAD (module M00125, complete in this genome):
(1) GTP <=> 2,5-Diamino-6-(5-phospho-D-ribosylamino)pyrimidin-4(3H)-one. GTP + 4 H2O <=> Formate + 2,5-Diamino-6-(5-phospho-D-ribosylamino)pyrimidin-4(3H)-one + 2 Orthophosphate (R00425, EC 3.5.4.25). Catalysed by 3,4-dihydroxy 2-butanone 4-phosphate synthase / GTP cyclohydrolase II: A7A1_3015.
(2) 2,5-Diamino-6-(5-phospho-D-ribosylamino)pyrimidin-4(3H)-one <=> 5-Amino-6-(5'-phosphoribosylamino)uracil. 2,5-Diamino-6-(5-phospho-D-ribosylamino)pyrimidin-4(3H)-one + H2O <=> 5-Amino-6-(5'-phosphoribosylamino)uracil + Ammonia (R03459, EC 3.5.4.26). Catalysed by diaminohydroxyphosphoribosylaminopyrimidine deaminase / 5-amino-6-(5-phosphoribosylamino)uracil reductase: A7A1_3017.
(3) 5-Amino-6-(5'-phosphoribosylamino)uracil <=> 5-Amino-6-(5'-phospho-D-ribitylamino)uracil. 5-Amino-6-(5'-phospho-D-ribitylamino)uracil + NADP+ <=> 5-Amino-6-(5'-phosphoribosylamino)uracil + NADPH + H+ (R03458, EC 1.1.1.193). Catalysed by diaminohydroxyphosphoribosylaminopyrimidine deaminase / 5-amino-6-(5-phosphoribosylamino)uracil reductase: A7A1_3017.
(4) 5-Amino-6-(5'-phospho-D-ribitylamino)uracil <=> 5-Amino-6-(1-D-ribitylamino)uracil. 5-Amino-6-(5'-phospho-D-ribitylamino)uracil + H2O <=> 5-Amino-6-(1-D-ribitylamino)uracil + Orthophosphate (R07280, EC 3.1.3.104). Catalysed by 5-amino-6-(5-phospho-D-ribitylamino)uracil phosphatase: A7A1_0930, A7A1_1132, A7A1_3074.
(5) New starting compound: D-Ribulose 5-phosphate <=> L-3,4-Dihydroxybutan-2-one 4-phosphate. D-Ribulose 5-phosphate <=> L-3,4-Dihydroxybutan-2-one 4-phosphate + Formate (R07281, EC 4.1.99.12). Catalysed by 3,4-dihydroxy 2-butanone 4-phosphate synthase / GTP cyclohydrolase II: A7A1_3015.
(6) 5-Amino-6-(1-D-ribitylamino)uracil + L-3,4-Dihydroxybutan-2-one 4-phosphate <=> 6,7-Dimethyl-8-(D-ribityl)lumazine. 5-Amino-6-(1-D-ribitylamino)uracil + L-3,4-Dihydroxybutan-2-one 4-phosphate <=> 6,7-Dimethyl-8-(D-ribityl)lumazine + 2 H2O + Orthophosphate (R04457, EC 2.5.1.78). Catalysed by 6,7-dimethyl-8-ribityllumazine synthase: A7A1_3014.
(7) 6,7-Dimethyl-8-(D-ribityl)lumazine <=> Riboflavin. 2 6,7-Dimethyl-8-(D-ribityl)lumazine <=> Riboflavin + 5-Amino-6-(1-D-ribitylamino)uracil (R00066, EC 2.5.1.9). Catalysed by riboflavin synthase: A7A1_3016.
(8) Riboflavin <=> FMN. ATP + Riboflavin <=> ADP + FMN (R00549, EC 2.7.1.26). Catalysed by riboflavin kinase: A7A1_0750; riboflavin kinase / FMN adenylyltransferase: A7A1_3417.
(9) FMN <=> FAD. ATP + FMN <=> Diphosphate + FAD (R00161, EC 2.7.7.2). Catalysed by riboflavin kinase / FMN adenylyltransferase: A7A1_3417.

Menaquinone biosynthesis, chorismate (+ polyprenyl-PP) => menaquinol (module M00116, complete in this genome):
(1) Chorismate <=> Isochorismate (R01717, EC 5.4.4.2). Catalysed by isochorismate synthase: A7A1_2311; menaquinone-specific isochorismate synthase: A7A1_2151.
(2) Isochorismate <=> 2-Succinyl-5-enolpyruvyl-6-hydroxy-3-cyclohexene-1-carboxylate. Isochorismate + 2-Oxoglutarate <=> 2-Succinyl-5-enolpyruvyl-6-hydroxy-3-cyclohexene-1-carboxylate + CO2 (R08165, EC 2.2.1.9). Catalysed by 2-succinyl-5-enolpyruvyl-6-hydroxy-3-cyclohexene-1-carboxylate synthase: A7A1_2152.
(3) 2-Succinyl-5-enolpyruvyl-6-hydroxy-3-cyclohexene-1-carboxylate <=> (1R,6R)-6-Hydroxy-2-succinylcyclohexa-2,4-diene-1-carboxylate. 2-Succinyl-5-enolpyruvyl-6-hydroxy-3-cyclohexene-1-carboxylate <=> (1R,6R)-6-Hydroxy-2-succinylcyclohexa-2,4-diene-1-carboxylate + Pyruvate (R08166, EC 4.2.99.20). Catalysed by 2-succinyl-6-hydroxy-2,4-cyclohexadiene-1-carboxylate synthase: A7A1_2153.
(4) (1R,6R)-6-Hydroxy-2-succinylcyclohexa-2,4-diene-1-carboxylate <=> 2-Succinylbenzoate. 2-Succinylbenzoate + H2O <=> (1R,6R)-6-Hydroxy-2-succinylcyclohexa-2,4-diene-1-carboxylate (R04031, EC 4.2.1.113). Catalysed by o-succinylbenzoate synthase: A7A1_2156.
(5) 2-Succinylbenzoate <=> 2-Succinylbenzoyl-CoA. ATP + 2-Succinylbenzoate + CoA <=> AMP + Diphosphate + 2-Succinylbenzoyl-CoA (R04030, EC 6.2.1.26). Catalysed by o-succinylbenzoate---CoA ligase: A7A1_2155.
(6) 2-Succinylbenzoyl-CoA <=> 1,4-Dihydroxy-2-naphthoyl-CoA. 2-Succinylbenzoyl-CoA <=> 1,4-Dihydroxy-2-naphthoyl-CoA + H2O (R07263, EC 4.1.3.36). Catalysed by naphthoate synthase: A7A1_2154.
(7) 1,4-Dihydroxy-2-naphthoyl-CoA <=> 1,4-Dihydroxy-2-naphthoate. 1,4-Dihydroxy-2-naphthoyl-CoA + H2O <=> 1,4-Dihydroxy-2-naphthoate + CoA (R07262, EC 3.1.2.28). Catalysed by 1,4-dihydroxy-2-naphthoyl-CoA hydrolase: A7A1_2279.
(8) 1,4-Dihydroxy-2-naphthoate + all-trans-Polyprenyl diphosphate <=> Demethylmenaquinol. all-trans-Polyprenyl diphosphate + 1,4-Dihydroxy-2-naphthoate <=> Demethylmenaquinol + Diphosphate + CO2 (R10757, EC 2.5.1.74). Catalysed by 1,4-dihydroxy-2-naphthoate polyprenyltransferase: A7A1_2078.
(9) Demethylmenaquinol <=> Menaquinol. Demethylmenaquinol + S-Adenosyl-L-methionine <=> Menaquinol + S-Adenosyl-L-homocysteine (R09736, EC 2.1.1.163). Catalysed by demethylmenaquinone methyltransferase / 2-methoxy-6-polyprenyl-1,4-benzoquinol methylase: A7A1_2964.

C5 isoprenoid biosynthesis, non-mevalonate pathway (module M00096, complete in this genome):
(1) D-Glyceraldehyde 3-phosphate + Pyruvate <=> 1-Deoxy-D-xylulose 5-phosphate. Pyruvate + D-Glyceraldehyde 3-phosphate <=> 1-Deoxy-D-xylulose 5-phosphate + CO2 (R05636, EC 2.2.1.7). Catalysed by 1-deoxy-D-xylulose-5-phosphate synthase: A7A1_3615.
(2) 1-Deoxy-D-xylulose 5-phosphate <=> 2-C-Methyl-D-erythritol 4-phosphate. 2-C-Methyl-D-erythritol 4-phosphate + NADP+ <=> 1-Deoxy-D-xylulose 5-phosphate + NADPH + H+ (R05688, EC 1.1.1.267). Catalysed by 1-deoxy-D-xylulose-5-phosphate reductoisomerase: A7A1_3429.
(3) 2-C-Methyl-D-erythritol 4-phosphate <=> 4-(Cytidine 5'-diphospho)-2-C-methyl-D-erythritol. 2-C-Methyl-D-erythritol 4-phosphate + CTP <=> 4-(Cytidine 5'-diphospho)-2-C-methyl-D-erythritol + Diphosphate (R05633, EC 2.7.7.60). Catalysed by 2-C-methyl-D-erythritol 4-phosphate cytidylyltransferase: A7A1_0116.
(4) 4-(Cytidine 5'-diphospho)-2-C-methyl-D-erythritol <=> 2-Phospho-4-(cytidine 5'-diphospho)-2-C-methyl-D-erythritol. 4-(Cytidine 5'-diphospho)-2-C-methyl-D-erythritol + ATP <=> 2-Phospho-4-(cytidine 5'-diphospho)-2-C-methyl-D-erythritol + ADP (R05634, EC 2.7.1.148). Catalysed by 4-diphosphocytidyl-2-C-methyl-D-erythritol kinase: A7A1_1821.
(5) 2-Phospho-4-(cytidine 5'-diphospho)-2-C-methyl-D-erythritol <=> 2-C-Methyl-D-erythritol 2,4-cyclodiphosphate. 2-Phospho-4-(cytidine 5'-diphospho)-2-C-methyl-D-erythritol <=> 2-C-Methyl-D-erythritol 2,4-cyclodiphosphate + CMP (R05637, EC 4.6.1.12). Catalysed by 2-C-methyl-D-erythritol 2,4-cyclodiphosphate synthase: 2-C-methyl-D-erythritol 2 (A7A1_0115).
(6) 2-C-Methyl-D-erythritol 2,4-cyclodiphosphate <=> 1-Hydroxy-2-methyl-2-butenyl 4-diphosphate. 2-C-Methyl-D-erythritol 2,4-cyclodiphosphate + 2 Reduced ferredoxin <=> 1-Hydroxy-2-methyl-2-butenyl 4-diphosphate + H2O + 2 Oxidized ferredoxin (R08689, EC 1.17.7.1). Catalysed by (E)-4-hydroxy-3-methylbut-2-enyl-diphosphate synthase: A7A1_3534. Alternatively: 1-Hydroxy-2-methyl-2-butenyl 4-diphosphate + H2O + Oxidized flavodoxin <=> 2-C-Methyl-D-erythritol 2,4-cyclodiphosphate + Reduced flavodoxin (R10859, EC 1.17.7.3). Catalysed by (E)-4-hydroxy-3-methylbut-2-enyl-diphosphate synthase: A7A1_3534.
(7) 1-Hydroxy-2-methyl-2-butenyl 4-diphosphate <=> Isopentenyl diphosphate. 1-Hydroxy-2-methyl-2-butenyl 4-diphosphate + 2 Reduced ferredoxin + 2 H+ <=> Isopentenyl diphosphate + 2 Oxidized ferredoxin + H2O (R05884, EC 1.17.7.4). Catalysed by 4-hydroxy-3-methylbut-2-en-1-yl diphosphate reductase: A7A1_3233.
(8) Isopentenyl diphosphate <=> Dimethylallyl diphosphate (R01123, EC 5.3.3.2). Catalysed by isopentenyl-diphosphate Delta-isomerase: A7A1_2976.

Siroheme biosynthesis, glutamyl-tRNA => siroheme (module M00846, complete in this genome):
(1) L-Glutamyl-tRNA(Glu) <=> (S)-4-Amino-5-oxopentanoate. L-Glutamyl-tRNA(Glu) + NADPH + H+ <=> (S)-4-Amino-5-oxopentanoate + tRNA(Glu) + NADP+ (R04109, EC 1.2.1.70). Catalysed by glutamyl-tRNA reductase: A7A1_0459.
(2) (S)-4-Amino-5-oxopentanoate <=> 5-Aminolevulinate. 5-Aminolevulinate <=> (S)-4-Amino-5-oxopentanoate (R02272, EC 5.4.3.8). Catalysed by glutamate-1-semialdehyde 2,1-aminomutase: A7A1_0306, A7A1_0454.
(3) 5-Aminolevulinate <=> Porphobilinogen. 2 5-Aminolevulinate <=> Porphobilinogen + 2 H2O (R00036, EC 4.2.1.24). Catalysed by porphobilinogen synthase: A7A1_0455.
(4) Porphobilinogen <=> Hydroxymethylbilane. 4 Porphobilinogen + H2O <=> Hydroxymethylbilane + 4 Ammonia (R00084, EC 2.5.1.61). Catalysed by hydroxymethylbilane synthase: A7A1_0457.
(5) Hydroxymethylbilane <=> Uroporphyrinogen III. Hydroxymethylbilane <=> Uroporphyrinogen III + H2O (R03165, EC 4.2.1.75). Catalysed by uroporphyrinogen-III synthase: A7A1_0232, A7A1_0456; uroporphyrinogen III methyltransferase / synthase: A7A1_1870.
(6) Uroporphyrinogen III <=> Precorrin 2. 2 S-Adenosyl-L-methionine + Uroporphyrinogen III <=> 2 S-Adenosyl-L-homocysteine + Precorrin 2 (R03194, EC 2.1.1.107). Catalysed by uroporphyrin-III C-methyltransferase: A7A1_3524; uroporphyrinogen III methyltransferase / synthase: A7A1_1870.
(7) Precorrin 2 <=> Sirohydrochlorin. Precorrin 2 + NAD+ <=> Sirohydrochlorin + NADH + H+ (R03947, EC 1.3.1.76). Catalysed by precorrin-2 dehydrogenase: A7A1_3522.
(8) Sirohydrochlorin <=> Siroheme. Siroheme + 2 H+ <=> Fe2+ + Sirohydrochlorin (R02864, EC 4.99.1.4). Catalysed by sirohydrochlorin ferrochelatase: A7A1_3523.

Shikimate pathway, phosphoenolpyruvate + erythrose-4P => chorismate (module M00022, complete in this genome):
(1) Phosphoenolpyruvate + D-Erythrose 4-phosphate <=> 2-Dehydro-3-deoxy-D-arabino-heptonate 7-phosphate. Phosphoenolpyruvate + D-Erythrose 4-phosphate + H2O <=> 2-Dehydro-3-deoxy-D-arabino-heptonate 7-phosphate + Orthophosphate (R01826, EC 2.5.1.54). Catalysed by 3-deoxy-7-phosphoheptulonate synthase / chorismate mutase: A7A1_1699.
(2) 2-Dehydro-3-deoxy-D-arabino-heptonate 7-phosphate <=> 3-Dehydroquinate. 2-Dehydro-3-deoxy-D-arabino-heptonate 7-phosphate <=> 3-Dehydroquinate + Orthophosphate (R03083, EC 4.2.3.4). Catalysed by 3-dehydroquinate synthase: A7A1_2959.
(3) 3-Dehydroquinate <=> 3-Dehydroshikimate. 3-Dehydroquinate <=> 3-Dehydroshikimate + H2O (R03084, EC 4.2.1.10). Catalysed by 3-dehydroquinate dehydratase I: A7A1_2997; 3-dehydroquinate dehydratase II: A7A1_3595.
(4) 3-Dehydroshikimate <=> Shikimate. Shikimate + NADP+ <=> 3-Dehydroshikimate + NADPH + H+ (R02413, EC 1.1.1.25). Catalysed by shikimate dehydrogenase: A7A1_0863.
(5) Shikimate <=> Shikimate 3-phosphate. ATP + Shikimate <=> ADP + Shikimate 3-phosphate (R02412, EC 2.7.1.71). Catalysed by shikimate kinase: A7A1_1883.
(6) Shikimate 3-phosphate <=> 5-O-(1-Carboxyvinyl)-3-phosphoshikimate. Phosphoenolpyruvate + Shikimate 3-phosphate <=> Orthophosphate + 5-O-(1-Carboxyvinyl)-3-phosphoshikimate (R03460, EC 2.5.1.19). Catalysed by 3-phosphoshikimate 1-carboxyvinyltransferase: A7A1_2949.
(7) 5-O-(1-Carboxyvinyl)-3-phosphoshikimate <=> Chorismate. 5-O-(1-Carboxyvinyl)-3-phosphoshikimate <=> Chorismate + Orthophosphate (R01714, EC 4.2.3.5). Catalysed by chorismate synthase: A7A1_2960.

Threonine biosynthesis, aspartate => homoserine => threonine (module M00018, complete in this genome):
(1) L-Aspartate <=> 4-Phospho-L-aspartate. ATP + L-Aspartate <=> ADP + 4-Phospho-L-aspartate (R00480, EC 2.7.2.4). Catalysed by aspartate kinase: A7A1_1574, A7A1_3099, A7A1_3408.
(2) 4-Phospho-L-aspartate <=> L-Aspartate 4-semialdehyde. L-Aspartate 4-semialdehyde + Orthophosphate + NADP+ <=> 4-Phospho-L-aspartate + NADPH + H+ (R02291, EC 1.2.1.11). Catalysed by aspartate-semialdehyde dehydrogenase: A7A1_3409.
(3) L-Aspartate 4-semialdehyde <=> L-Homoserine. L-Homoserine + NAD+ <=> L-Aspartate 4-semialdehyde + NADH + H+ (R01773, EC 1.1.1.3). Catalysed by homoserine dehydrogenase: A7A1_2332. Alternatively: L-Homoserine + NADP+ <=> L-Aspartate 4-semialdehyde + NADPH + H+ (R01775, EC 1.1.1.3). Catalysed by homoserine dehydrogenase: A7A1_2332.
(4) L-Homoserine <=> O-Phospho-L-homoserine. ATP + L-Homoserine <=> ADP + O-Phospho-L-homoserine (R01771, EC 2.7.1.39). Catalysed by homoserine kinase: A7A1_2330.
(5) O-Phospho-L-homoserine <=> L-Threonine. O-Phospho-L-homoserine + H2O <=> L-Threonine + Orthophosphate (R01466, EC 4.2.3.1). Catalysed by threonine synthase: A7A1_2331.

Bacilysin biosynthesis, prephenate => bacilysin (module M00787, complete in this genome):
(1) Prephenate <=> 3-[(4R)-4-Hydroxycyclohexa-1,5-dien-1-yl]-2-oxopropanoate. Prephenate <=> 3-[(4R)-4-Hydroxycyclohexa-1,5-dien-1-yl]-2-oxopropanoate + CO2 (R10934, EC 4.1.1.100). Catalysed by prephenate decarboxylase: A7A1_0193.
(2) 3-[(4R)-4-Hydroxycyclohexa-1,5-dien-1-yl]-2-oxopropanoate <=> 3-[(1E,4R)-4-Hydroxycyclohex-2-en-1-ylidene]-2-oxopropanoate (R11065, EC 5.3.3.19). Catalysed by 3-[(4R)-4-hydroxycyclohexa-1,5-dien-1-yl]-2-oxopropanoate isomerase: A7A1_0192.
(3) 3-[(1E,4R)-4-Hydroxycyclohex-2-en-1-ylidene]-2-oxopropanoate => (3E)-3-[(1R,5R,6S)-5-Hydroxy-7-oxabicyclo[4.1.0]heptan-2-ylidene]-2-oxopropanoate. Reaction R11066. No gene is listed for this step.
(4) (3E)-3-[(1R,5R,6S)-5-Hydroxy-7-oxabicyclo[4.1.0]heptan-2-ylidene]-2-oxopropanoate <=> 3-[(1R,2S,5R,6S)-5-Hydroxy-7-oxabicyclo[4.1.0]heptan-2-yl]-2-oxopropanoate. (3E)-3-[(1R,5R,6S)-5-Hydroxy-7-oxabicyclo[4.1.0]heptan-2-ylidene]-2-oxopropanoate + NADH + H+ <=> 3-[(1R,2S,5R,6S)-5-Hydroxy-7-oxabicyclo[4.1.0]heptan-2-yl]-2-oxopropanoate + NAD+ (R11067). Catalysed by bacilysin biosynthesis oxidoreductase BacG: A7A1_0187.
(5) 3-[(1R,2S,5R,6S)-5-Hydroxy-7-oxabicyclo[4.1.0]heptan-2-yl]-2-oxopropanoate <=> L-Dihydroanticapsin. 3-[(1R,2S,5R,6S)-5-Hydroxy-7-oxabicyclo[4.1.0]heptan-2-yl]-2-oxopropanoate + L-Phenylalanine <=> L-Dihydroanticapsin + Phenylpyruvate (R11068). Catalysed by bacilysin biosynthesis transaminase BacF: A7A1_0188.
(6) L-Dihydroanticapsin <=> L-Anticapsin. L-Dihydroanticapsin + NAD+ <=> L-Anticapsin + NADH + H+ (R10917, EC 1.1.1.385). Catalysed by dihydroanticapsin dehydrogenase: A7A1_0191.
(7) L-Anticapsin <=> Bacilysin. L-Anticapsin + L-Alanine + ATP <=> Bacilysin + Orthophosphate + ADP (R11064, EC 6.3.2.49). Catalysed by L-alanine-L-anticapsin ligase: A7A1_0190.

Pantothenate biosynthesis, valine/L-aspartate => pantothenate (module M00119, complete in this genome):
(1) L-Valine <=> 3-Methyl-2-oxobutanoic acid. Reaction R01214 (A7A1_2072, A7A1_3243), as in step 5 of module M00019.
(2) 3-Methyl-2-oxobutanoic acid <=> 2-Dehydropantoate. 5,10-Methylenetetrahydrofolate + 3-Methyl-2-oxobutanoic acid + H2O <=> Tetrahydrofolate + 2-Dehydropantoate (R01226, EC 2.1.2.11). Catalysed by 3-methyl-2-oxobutanoate hydroxymethyltransferase: A7A1_2932.
(3) 2-Dehydropantoate <=> (R)-Pantoate. (R)-Pantoate + NADP+ <=> 2-Dehydropantoate + NADPH + H+ (R02472, EC 1.1.1.169). Catalysed by 2-dehydropantoate 2-reductase: A7A1_0515, A7A1_2378.
(4) New starting compound: L-Aspartate <=> beta-Alanine. L-Aspartate <=> beta-Alanine + CO2 (R00489, EC 4.1.1.11). Catalysed by aspartate 1-decarboxylase: A7A1_2930.
(5) (R)-Pantoate + beta-Alanine <=> Pantothenate. ATP + (R)-Pantoate + beta-Alanine <=> AMP + Diphosphate + Pantothenate (R02473, EC 6.3.2.1). Catalysed by pantoate--beta-alanine ligase: A7A1_2931.

Leucine biosynthesis, 2-oxoisovalerate => 2-oxoisocaproate (module M00432, complete in this genome):
(1) 3-Methyl-2-oxobutanoic acid + Acetyl-CoA <=> alpha-Isopropylmalate. alpha-Isopropylmalate + CoA <=> Acetyl-CoA + 3-Methyl-2-oxobutanoic acid + H2O (R01213, EC 2.3.3.13). Catalysed by 2-isopropylmalate synthase: A7A1_1593.
(2) alpha-Isopropylmalate <=> (2R,3S)-3-Isopropylmalate. alpha-Isopropylmalate <=> 2-Isopropylmaleate + H2O (R03968, EC 4.2.1.33). Catalysed by 3-isopropylmalate/(R)-2-methylmalate dehydratase large subunit: A7A1_0468; 3-isopropylmalate/(R)-2-methylmalate dehydratase small subunit: A7A1_0467. Then: (2R,3S)-3-Isopropylmalate <=> 2-Isopropylmaleate + H2O (R04001, EC 4.2.1.33). Catalysed by 3-isopropylmalate/(R)-2-methylmalate dehydratase large subunit: A7A1_0468; 3-isopropylmalate/(R)-2-methylmalate dehydratase small subunit: A7A1_0467.
(3) (2R,3S)-3-Isopropylmalate => 4-Methyl-2-oxopentanoate. (2R,3S)-3-Isopropylmalate + NAD+ <=> (2S)-2-Isopropyl-3-oxosuccinate + NADH + H+ (R04426, EC 1.1.1.85). Catalysed by 3-isopropylmalate dehydrogenase: A7A1_1594. Then: 4-Methyl-2-oxopentanoate + CO2 <=> (2S)-2-Isopropyl-3-oxosuccinate (R01652). Non-enzymatic.

dTDP-L-Rha biosynthesis, Glc-1P => dTDP-L-Rha (module M00793, complete in this genome):
(1) D-Glucose 1-phosphate <=> dTDP-glucose. dTTP + D-Glucose 1-phosphate <=> Diphosphate + dTDP-glucose (R02328, EC 2.7.7.24). Catalysed by glucose-1-phosphate thymidylyltransferase: A7A1_0203.
(2) dTDP-glucose <=> dTDP-4-oxo-6-deoxy-D-glucose. dTDP-glucose <=> dTDP-4-oxo-6-deoxy-D-glucose + H2O (R06513, EC 4.2.1.46). Catalysed by dTDP-glucose 4,6-dehydratase: A7A1_0202.
(3) dTDP-4-oxo-6-deoxy-D-glucose <=> dTDP-4-dehydro-beta-L-rhamnose (R06514, EC 5.1.3.13). Catalysed by dTDP-4-dehydrorhamnose 3,5-epimerase: A7A1_0200.
(4) dTDP-4-dehydro-beta-L-rhamnose <=> dTDP-L-rhamnose. dTDP-L-rhamnose + NADP+ <=> dTDP-4-dehydro-beta-L-rhamnose + NADPH + H+ (R02777, EC 1.1.1.133). Catalysed by dTDP-4-dehydrorhamnose reductase: A7A1_0201.

C10-C20 isoprenoid biosynthesis, bacteria (module M00364, complete in this genome):
(1) Dimethylallyl diphosphate + Isopentenyl diphosphate <=> Geranyl diphosphate. Dimethylallyl diphosphate + Isopentenyl diphosphate <=> Diphosphate + Geranyl diphosphate (R01658, EC 2.5.1.1). Catalysed by geranylgeranyl diphosphate synthase, type II: A7A1_3614.
(2) Geranyl diphosphate + Isopentenyl diphosphate <=> trans,trans-Farnesyl diphosphate. Geranyl diphosphate + Isopentenyl diphosphate <=> Diphosphate + trans,trans-Farnesyl diphosphate (R02003, EC 2.5.1.10). Catalysed by geranylgeranyl diphosphate synthase, type II: A7A1_3614.
(3) trans,trans-Farnesyl diphosphate + Isopentenyl diphosphate <=> Geranylgeranyl diphosphate. trans,trans-Farnesyl diphosphate + Isopentenyl diphosphate <=> Diphosphate + Geranylgeranyl diphosphate (R02061, EC 2.5.1.29). Catalysed by geranylgeranyl diphosphate synthase, type II: A7A1_3614.

Kanosamine biosynthesis, glucose-6P => kanosamine (module M00877, complete in this genome):
(1) D-Glucose 6-phosphate <=> 3-Dehydro-D-glucose 6-phosphate. D-Glucose 6-phosphate + NAD+ <=> 3-Dehydro-D-glucose 6-phosphate + NADH + H+ (R10519, EC 1.1.1.361). Catalysed by glucose-6-phosphate 3-dehydrogenase: A7A1_3681.
(2) 3-Dehydro-D-glucose 6-phosphate <=> Kanosamine 6-phosphate. Kanosamine 6-phosphate + 2-Oxoglutarate <=> 3-Dehydro-D-glucose 6-phosphate + L-Glutamate (R10698, EC 2.6.1.104). Catalysed by 3-dehydro-glucose-6-phosphate---glutamate transaminase: A7A1_3679.
(3) Kanosamine 6-phosphate <=> Kanosamine. Kanosamine 6-phosphate + H2O <=> Kanosamine + Orthophosphate (R10547, EC 3.1.3.92). Catalysed by kanosamine-6-phosphate phosphatase: A7A1_3680.

Cysteine biosynthesis, serine => cysteine (module M00021, complete in this genome):
(1) L-Serine <=> O-Acetyl-L-serine. L-Serine + Acetyl-CoA <=> O-Acetyl-L-serine + CoA (R00586, EC 2.3.1.30). Catalysed by serine O-acetyltransferase: A7A1_0113.
(2) O-Acetyl-L-serine + Hydrogen sulfide <=> L-Cysteine. O-Acetyl-L-serine + Hydrogen sulfide <=> L-Cysteine + Acetate (R00897, EC 2.5.1.47). Catalysed by cysteine synthase: A7A1_0885, A7A1_1678.

Heme biosynthesis, plants and bacteria, glutamate => heme (module M00121, partly present):
(1) L-Glutamate <=> L-Glutamyl-tRNA(Glu). Reaction R05578. No gene is listed for this step.
(2) L-Glutamyl-tRNA(Glu) <=> (S)-4-Amino-5-oxopentanoate. Reaction R04109 (A7A1_0459), as in step 1 of module M00846.
(3) (S)-4-Amino-5-oxopentanoate <=> 5-Aminolevulinate. Reaction R02272 (A7A1_0306, A7A1_0454), as in step 2 of module M00846.
(4) 5-Aminolevulinate <=> Porphobilinogen. Reaction R00036 (A7A1_0455), as in step 3 of module M00846.
(5) Porphobilinogen <=> Hydroxymethylbilane. Reaction R00084 (A7A1_0457), as in step 4 of module M00846.
(6) Hydroxymethylbilane <=> Uroporphyrinogen III. Reaction R03165 (A7A1_0232, A7A1_0456, A7A1_1870), as in step 5 of module M00846.
(7) Uroporphyrinogen III <=> Coproporphyrinogen III. Reaction R03197. No gene is listed for this step.
(8) Coproporphyrinogen III <=> Protoporphyrinogen IX. Coproporphyrinogen III + 2 S-Adenosyl-L-methionine <=> Protoporphyrinogen IX + 2 CO2 + 2 L-Methionine + 2 5'-Deoxyadenosine (R06895, EC 1.3.98.3). Catalysed by oxygen-independent coproporphyrinogen III oxidase: A7A1_3200, A7A1_3744.
(9) Protoporphyrinogen IX <=> Protoporphyrin. Protoporphyrinogen IX + 3 Oxygen <=> Protoporphyrin + 3 Hydrogen peroxide (R03222, EC 1.3.3.4). Catalysed by protoporphyrinogen/coproporphyrinogen III oxidase: A7A1_3720.
(10) Protoporphyrin <=> Heme. Protoporphyrin + Fe2+ <=> Heme + 2 H+ (R00310, EC 4.98.1.1). Catalysed by protoporphyrin/coproporphyrin ferrochelatase: A7A1_3721.
